# Cardiolipin Biosynthesis CL(10:0/15:0/i-18:0/i-20:0) (SMP0178083)

Organism: Homo sapiens
Category: Metabolite Pathway / Metabolic

## Description
Cardiolipin (CL) is an important component of the inner mitochondrial membrane where it constitutes about 20% of the total lipid composition. It is essential for the optimal function of numerous enzymes that are involved in mitochondrial energy metabolism (Wikipedia). Cardiolipin biosynthesis occurs mainly in the mitochondria, but there also exists an alternative synthesis route for CDP-diacylglycerol that takes place in the endoplasmic reticulum. This second route may supplement this pathway. All membrane-localized enzymes are coloured dark green in the image. First, dihydroxyacetone phosphate (or glycerone phosphate) from glycolysis is used by the cytosolic enzyme glycerol-3-phosphate dehydrogenase [NAD(+)] to synthesize sn-glycerol 3-phosphate. Second, the mitochondrial outer membrane enzyme glycerol-3-phosphate acyltransferase esterifies an acyl-group to the sn-1 position of sn-glycerol 3-phosphate to form 1-acyl-sn-glycerol 3-phosphate (lysophosphatidic acid or LPA). Third, the enzyme 1-acyl-sn-glycerol-3-phosphate acyltransferase converts LPA into phosphatidic acid (PA or 1,2-diacyl-sn-glycerol 3-phosphate) by esterifying an acyl-group to the sn-2 position of the glycerol backbone. PA is then transferred to the inner mitochondrial membrane to continue cardiolipin synthesis. Fourth, magnesium-dependent phosphatidate cytidylyltransferase catalyzes the conversion of PA into CDP-diacylglycerol. Fifth, CDP-diacylglycerol--glycerol-3-phosphate 3-phosphatidyltransferase synthesizes phosphatidylglycerophosphate (PGP). Sixth, phosphatidylglycerophosphatase and protein-tyrosine phosphatase dephosphorylates PGP to form phosphatidylglycerol (PG). Last, cardiolipin synthase catalyzes the synthesis of cardiolipin by transferring a phosphatidyl group from a second CDP-diacylglycerol to PG. It requires a divalent metal cation cofactor.

## References
PMID 16678169, PMID 21173190, PMID 22409430, PMID 18238778, PMID 24549054, PMID 7772607, PMID 14702039, PMID 17974005